Generated by homology with MetaCyc database (JunGeng/Microbiota-D3): CMP-3-deoxy-D-manno-octulosonate biosynthesis
Organism: Bacteroides caccae
3 reactions and 3 genes.

1. 3-deoxy-D-manno-octulosonate 8-phosphate synthase;3-deoxy-8-phosphooctulonate synthase, EC 2.5.1.55
   D-arabinofuranose 5-phosphate + phosphoenolpyruvate + H2O => 3-deoxy-D-manno-octulosonate 8-phosphate + phosphate  (system)
   Genes: WP_005677429.1

2. 3-deoxy-D-manno-octulosonate 8-phosphate phosphatase, EC 3.1.3.45
   3-deoxy-D-manno-octulosonate 8-phosphate + H2O => 3-deoxy-alpha-D-manno-2-octulosonate + phosphate  (system)
   Genes: WP_005678414.1

3. arabinose-5-phosphate isomerase;D-arabinose 5-phosphate isomerase, EC 5.3.1.13
   aldehydo-D-arabinose 5-phosphate <=> D-ribulose 5-phosphate  (system)
   Genes: WP_005676909.1

Genes: WP_005677429.1, WP_005678414.1, WP_005676909.1